Biotin metabolism in Mediterraneibacter massiliensis
Subsystem of 1720300.0 (lanl/friendlyNets), a genome-scale metabolic model of Mediterraneibacter massiliensis. It holds 6 reactions and 1 gene.
The model file names no subsystems; reactions are grouped by the subsystem or pathway that their identifiers have in BiGG, VMH, KEGG or MetaCyc, so a group may be only a fragment of its pathway.

1. Biotin:CoA ligase (AMP-forming), EC 6.2.1.11, 6.3.4.10, 6.3.4.11
   BIOT + ATP -> PPi + Biotinyl-5-AMP  (cytosol)
   Genes: WP_059066567.1

2. Biotinyl-5'-AMP:apo-[carboxylase] ligase (AMP-forming), EC 6.3.4.10, 6.3.4.11, 6.3.4.15
   Biotinyl-5-AMP + Apo-[carboxylase] <-> AMP + H+ + Holo-[carboxylase]  (cytosol)
   Genes: WP_059066567.1

3. pimelyl-[acyl-carrier protein] methyl ester hydrolase, EC 3.1.1.85
   O-[S-(6-methoxycarbonylhexanoyl)pantetheine-4'-phosphoryl]-L-serine(1-) residue + H2O -> Methanol + 7-Hydroxy-7-oxoheptanoyl-[acyl-carrier protein]  (cytosol)

4. RXN-11484, EC 2.3.1.47
   L-Alanine + H+ + 7-Hydroxy-7-oxoheptanoyl-[acyl-carrier protein] -> CO2 + 8-Amino-7-oxononanoate + ACP  (cytosol)

5. S-Adenosyl-L-methionine:8-amino-7-oxononanoate aminotransferase, EC 2.6.1.62
   8-Amino-7-oxononanoate + S-Adenosyl-L-methionine -> 7-8-Diaminononanoate + S-Adenosyl-4-methylthio-2-oxobutanoate  (cytosol)

6. 7,8-Diaminononanoate:carbon-dioxide cyclo-ligase, EC 6.3.3.3
   ATP + CO2 + 7-8-Diaminononanoate -> ADP + Phosphate + 3 H+ + Dethiobiotin  (cytosol)